Path2Models BMID000000141066: Carbon fixation pathways in prokaryotes
Organism: Rickettsia felis (strain ATCC VR-1525 / URRWXCal2)
21 reactions and 26 genes.
The model assigns no subsystems; reactions are grouped by the KEGG pathway of their KEGG reaction, so a group may be only a fragment of its pathway. Arrows are two-way because the pipeline did not curate directions.

reaction | equation | compartment | EC | gene rule | PMID
Succinate:CoA ligase (ADP-forming) | ADP + phosphate + succinyl-CoA(5-) <-> CoA + succinate(2-) + ATP | intracellular | 6.2.1.4, 6.2.1.5 | RF_0664 or RF_0665 | -
Succinate:(acceptor) oxidoreductase | H(+) + succinate(2-) + FAD <-> H(+) + FADH2 + fumarate(2-) | intracellular | 1.3.5.1, 1.3.99.1 | RF_0136 or RF_1159 or RF_1161 or RF_1163 | -
(S)-malate hydro-lyase (fumarate-forming) | H2O + fumarate(2-) <-> (S)-malate | intracellular | 4.2.1.2 | RF_0273 | -
(S)-malate:NAD+ oxidoreductase | H(+) + NADH(2-) + oxaloacetate <-> NAD(+) + (S)-malate | intracellular | 1.1.1.299, 1.1.1.37, 1.1.1.38 | RF_0590 | -
succinyl-CoA:malate CoA-transferase | succinyl-CoA(5-) + (S)-malate <-> (S)-malyl-CoA + succinate(2-) | intracellular | 2.8.3.- | RF_0664 or RF_0665 | -
(S)-3-Hydroxybutanoyl-CoA:NAD+ oxidoreductase | H(+) + NADH(2-) + acetoacetyl-CoA(4-) <-> (S)-3-hydroxybutanoyl-CoA(4-) + NAD(+) | intracellular | 1.1.1.157, 1.1.1.211, 1.1.1.35 | RF_0890 | -
(S)-3-Hydroxybutanoyl-CoA hydro-lyase | H2O + crotonoyl-CoA(4-) <-> (S)-3-hydroxybutanoyl-CoA(4-) | intracellular | 4.2.1.-, 4.2.1.116, 4.2.1.17, 4.2.1.55 | RF_0890 | -
isocitrate hydro-lyase (cis-aconitate-forming) | H2O + cis-aconitate(3-) <-> isocitrate(3-) | intracellular | 4.2.1.3 | RF_1264 | -
Isocitrate:NADP+ oxidoreductase (decarboxylating) | CO(2) + 2-oxoglutarate + NADPH <-> NADP(+) + isocitrate(3-) | intracellular | 1.1.1.42 | RF_1015 | -
5,10-methylenetetrahydrofolate:NADP+ oxidoreductase | (6R)-5,10-methylenetetrahydrofolate + NADP(+) <-> (6R)-5,10-methenyltetrahydrofolate + NADPH | intracellular | 1.5.1.5 | RF_0699 | -
5,10-Methenyltetrahydrofolate 5-hydrolase (decyclizing) | H2O + (6R)-5,10-methenyltetrahydrofolate <-> H(+) + 10-formyltetrahydrofolate(2-) | intracellular | 3.5.4.9, 6.3.4.3 | RF_0699 | -
citrate hydro-lyase (cis-aconitate-forming) | H2O + cis-aconitate(3-) <-> citrate | intracellular | 4.2.1.3, 4.2.1.4 | RF_1264 | -
acetyl-CoA:oxaloacetate C-acetyltransferase [(pro-S)-carboxymethyl-forming, ADP-phosphorylating] | CoA + citrate + ATP <-> acetyl-CoA(4-) + oxaloacetate + ADP + phosphate | intracellular | 2.3.3.8, 4.1.3.6 | RF_1338 | -
Acetyl-CoA:acetyl-CoA C-acetyltransferase | CoA + acetoacetyl-CoA(4-) <-> 2 acetyl-CoA(4-) | intracellular | 2.3.1.16, 2.3.1.9 | RF_0163 | -
acetyl-CoA:phosphate acetyltransferase | CoA + acetyl phosphate(2-) <-> acetyl-CoA(4-) + phosphate | intracellular | 2.3.1.8 | RF_0096 | -
pyruvate:ferredoxin 2-oxidoreductase (CoA-acetylating) | H(+) + CO(2) + reduced ferredoxin + acetyl-CoA(4-) <-> CoA + oxidized ferredoxin + pyruvate | intracellular | 1.2.7.-, 1.2.7.1 | RF_0761 or RF_0807 or RF_1019 or RF_1020 or RF_1270 | -
2-oxoglutarate:ferredoxin oxidoreductase (decarboxylating) | 2 H(+) + CO(2) + 2 reduced ferredoxin + succinyl-CoA(5-) <-> CoA + 2 oxidized ferredoxin + 2-oxoglutarate | intracellular | 1.2.7.3 | RF_0807 or RF_1092 or RF_1093 or RF_1270 | -
ATP:pyruvate,phosphate phosphotransferase | pyruvate + ATP + phosphate <-> H(+) + diphosphate(3-) + AMP + phosphoenolpyruvate | intracellular | 2.7.9.1 | RF_0735 | -
Propanoyl-CoA:carbon-dioxide ligase (ADP-forming) | H(+) + (S)-methylmalonyl-CoA(5-) + ADP + phosphate <-> ATP + bicarbonate + propionyl-CoA(4-) | intracellular | 6.4.1.3 | RF_0418 or RF_0419 | -
ATP:acetate phosphotransferase | acetyl phosphate(2-) + ADP <-> acetate + ATP | intracellular | 2.7.2.1, 2.7.2.15 | RF_0097 | -
3-Hydroxypropionyl-CoA hydro-lyase | H2O + acryloyl-CoA(4-) <-> 3-hydroxypropanoyl-CoA(4-) | intracellular | 4.2.1.116, 4.2.1.17 | RF_0890 | -